Methane metabolism in Lactobacillus helveticus (strain H10)
Subsystem of Path2Models BMID000000142342, a genome-scale metabolic model of Lactobacillus helveticus (strain H10). It holds 13 reactions and 22 genes.
The model assigns no subsystems; reactions are grouped by the KEGG pathway of their KEGG reaction, so a group may be only a fragment of its pathway. Arrows are two-way because the pipeline did not curate directions.

reaction | equation | compartment | EC | gene rule | PMID
MNXR2184_i: D-fructose-1,6-bisphosphate D-glyceraldehyde-3-phosphate-lyase (glycerone-phosphate-forming) | D-fructofuranose 1,6-bisphosphate(4-) ⇌ D-glyceraldehyde 3-phosphate + glycerone phosphate | intracellular | 4.1.2.13 | LBHH_0480 | -
MNXR1537_i: ATP:glycerone phosphotransferase | H(+) + ADP + glycerone phosphate ⇌ ATP + glycerone | intracellular | 2.7.1.29 | LBHH_0436 or LBHH_0437 | -
MNXR4195_i: 2-Phospho-D-glycerate 2,3-phosphomutase | 3-phospho-D-glycerate ⇌ 2-phospho-D-glycerate | intracellular | 5.4.2.1, 5.4.2.4 | LBHH_0190 or LBHH_0315 or LBHH_0318 or LBHH_1080 or LBHH_1281 or LBHH_1609 or LBHH_1706 or LBHH_1814 or LBHH_1858 | -
MNXR1898_i: 2-phospho-D-glycerate hydro-lyase (phosphoenolpyruvate-forming) | H2O + phosphoenolpyruvate ⇌ 2-phospho-D-glycerate | intracellular | 4.2.1.11 | LBHH_0044 or LBHH_1223 | -
MNXR39694_i: ATP:D-fructose-6-phosphate 1-phosphotransferase | H(+) + D-fructofuranose 1,6-bisphosphate(4-) + ADP ⇌ ATP + beta-D-fructofuranose 6-phosphate(2-) | intracellular | 2.7.1.11 | LBHH_1153 | -
MNXR39683_i: D-Fructose-1,6-bisphosphate 1-phosphohydrolase | H2O + D-fructofuranose 1,6-bisphosphate(4-) ⇌ beta-D-fructofuranose 6-phosphate(2-) + phosphate | intracellular | 3.1.3.11 | LBHH_1153 | -
MNXR4502_i: acetyl-CoA:phosphate acetyltransferase | CoA + acetyl phosphate(2-) ⇌ acetyl-CoA(4-) + phosphate | intracellular | 2.3.1.8 | LBHH_1411 | -
MNXR390_i: ATP:acetate phosphotransferase | acetyl phosphate(2-) + ADP ⇌ acetate + ATP | intracellular | 2.7.2.1, 2.7.2.15 | LBHH_1378 or LBHH_1630 | -
MNXR4381_i: phosphate:oxaloacetate carboxy-lyase (adding phosphate;phosphoenolpyruvate-forming) | H(+) + oxaloacetate + phosphate ⇌ CO(2) + H2O + phosphoenolpyruvate | intracellular | 4.1.1.31 | LBHH_0973 or LBHH_1624 | -
MNXR4414_i: ATP:pyruvate,water phosphotransferase | H2O + pyruvate + ATP ⇌ 2 H(+) + AMP + phosphoenolpyruvate + phosphate | intracellular | 2.7.9.2 | LBHH_1152 | -
MNXR2619_i: 5,10-Methylenetetrahydrofolate:glycine hydroxymethyltransferase | (6R)-5,10-methylenetetrahydrofolate + H2O + glycine ⇌ L-serine + (6S)-5,6,7,8-tetrahydrofolate | intracellular | 2.1.2.1 | LBHH_0240 | -
MNXR18595_i: 5,10-methylenetetrahydromethanopterin:glycine hydroxymethyltransferase | H2O + glycine + 5,10-methylenetetrahydromethanopterin(3-) ⇌ L-serine + 5,6,7,8-tetrahydromethanopterin(3-) | intracellular | 2.1.2.-, 2.1.2.1 | LBHH_0240 | -
MNXR5465_i: L-Serine:glyoxylate aminotransferase | L-serine + glyoxylate ⇌ glycine + 3-hydroxypyruvate | intracellular | 2.6.1.45 | LBHH_0240 | -

Genes: LBHH_0480, LBHH_0044, LBHH_1223, LBHH_0190, LBHH_0315, LBHH_0318, LBHH_1080, LBHH_1281, LBHH_1609, LBHH_1706, LBHH_1814, LBHH_1858, LBHH_1153, LBHH_0240, LBHH_1411, LBHH_1378, LBHH_1630, LBHH_0436, LBHH_0437, LBHH_0973, LBHH_1624, LBHH_1152